Phenylpropanoid biosynthesis in Helicobacter pylori Hp H 24c
Subsystem of AGORA2 Helicobacter pylori Hp H 24c, a genome-scale metabolic model of Helicobacter pylori Hp H 24c, version 2.01. It holds 4 reactions and 2 genes.
Reactions are grouped by the subsystem they have in other AGORA2 strains.

1. Coniferyl aldehyde:NADP oxidoreductase
   Coniferaldehyde + Water + Nicotinamide adenine dinucleotide phosphate <=> Ferulate + 2 proton + Nicotinamide adenine dinucleotide phosphate - reduced  (cytoplasm)
   Genes: WP_000418394.1 or AYS49_RS01535

2. Coniferyl aldehyde:NAD oxidoreductase
   Coniferaldehyde + Water + Nicotinamide adenine dinucleotide <=> Ferulate + 2 proton + Nicotinamide adenine dinucleotide - reduced  (cytoplasm)
   Genes: AYS49_RS01535 or WP_000418394.1

3. sinapoyl aldehyde:NADP oxidoreductase
   Water + Nicotinamide adenine dinucleotide phosphate + Sinapaldehyde <=> 2 proton + Nicotinamide adenine dinucleotide phosphate - reduced + Sinapate  (cytoplasm)
   Genes: WP_000418394.1 or AYS49_RS01535

4. sinapoyl aldehyde:NAD oxidoreductase
   Water + Nicotinamide adenine dinucleotide + Sinapaldehyde <=> 2 proton + Nicotinamide adenine dinucleotide - reduced + Sinapate  (cytoplasm)
   Genes: WP_000418394.1 or AYS49_RS01535

Genes: WP_000418394.1, AYS49_RS01535